allantoin degradation to ureidoglycolate II (ammonia producing) in an organism or community that the file does not name
Subsystem of 2775506928_genes (wtscott31/megasphaera-mjr8396c-gem), a genome-scale metabolic model of an organism or community that the file does not name. It holds 3 reactions and 1 gene.

1. Allantoin amidohydrolase (rxn01748_c0), EC 3.5.2.5
   H2O + Allantoin → Allantoate  (cytosol)
   Genes: 2776382105

2. Allantoin amidohydrolase (rxn15333_c0), EC 3.5.2.5
   H2O + (R)-Allantoin → Allantoate  (cytosol)
   Genes: 2776382105

3. (S)(+)-Allantoin amidohydrolase (rxn15334_c0), EC 3.5.2.5
   H2O + (S)-(+)-allantoin → Allantoate  (cytosol)
   Genes: 2776382105